Transport in Saccharomyces cerevisiae S288C (part 14 of 47)
Subsystem of modelSCE_Glucoseoxidase (edkerk/pcSecYeastSpecies), a genome-scale metabolic model of Saccharomyces cerevisiae S288C. It holds 9745 reactions and 290 genes.
The model file names no subsystems; reactions are grouped by the subsystem or pathway that their identifiers have in BiGG, VMH, KEGG or MetaCyc, so a group may be only a fragment of its pathway.

3352. YBL091C mature CPYI Gga1p Gga2p Arf1p Apl4p Apl2p Apm1p Aps1p Chc1p Clc1p Pep12p Vps45p Vps5p Swa2p (YBL091C_CPYI_sec_Gga1p_Gga2p_Arf1p_Apl4p_Apl2p_Apm1p_Aps1p_Chc1p_Clc1p_Pep12p_Vps45p_Vps5p_Swa2p_complex)
   4 H2O [cytoplasm] + 4 GTP [cytoplasm] + YBL091C_mature [Golgi] -> 4 H+ [cytoplasm] + 4 phosphate [cytoplasm] + 4 GDP [cytoplasm] + YBL091C_mature_CPY_G1 [vacuole]

3353. YBL091C mature CPYII Vps4p Vps27p Apl6p Aps3p Apm3p Apl5p Vam3p (YBL091C_CPYII_sec_Vps4p_Vps27p_Apl6p_Aps3p_Apm3p_Apl5p_Vam3p_complex)
   H2O [cytoplasm] + ATP [cytoplasm] + YBL091C_mature_CPY_G1 [vacuole] -> H+ [cytoplasm] + phosphate [cytoplasm] + ADP [cytoplasm] + YBL091C_folding [vacuole]

3354. r_4156_1_fwd_complex_formation
   YBL091C_folding [vacuole] -> r_4156_1_fwd_complex [cytoplasm]

3355. r_4156_1_rvs_complex_formation
   YBL091C_folding [vacuole] -> r_4156_1_rvs_complex [cytoplasm]

3356. Importing YBL098W into m (YBL098W_importing_m)
   YBL098W_peptide [cytoplasm] -> YBL098W_peptide [mitochondrion]

3357. export YBL098W subunit from m (YBL098W_subunit_export_m)
   YBL098W_subunit [mitochondrion] -> YBL098W_subunit [cytoplasm]

3358. Importing YBL099W into m (YBL099W_importing_m)
   YBL099W_peptide [cytoplasm] -> YBL099W_peptide [mitochondrion]

3359. export YBL099W subunit from m (YBL099W_subunit_export_m)
   YBL099W_subunit [mitochondrion] -> YBL099W_subunit [cytoplasm]

3360. YBR002C_Post_translation_PSTA_sec_BIP_NEFS_complex
   7 H2O [cytoplasm] + 7 ATP [cytoplasm] + YBR002C_translocate_3 [cytoplasm] -> 7 H+ [cytoplasm] + 7 phosphate [cytoplasm] + 7 ADP [cytoplasm] + YBR002C [endoplasmic reticulum]

3361. YBR002C_Survaliancecplx formation of misfoled protein_Yos9p_Hrd1p_Hrd3p (YBR002C_ERADL_sec_Sbh1p_Sss1p_Ssh1p_Cdc48p_Ubx2p_Ufd1p_Npl4p_complex)
   8 Ubiquitin_for_Transfer [cytoplasm] + YBR002C_misf_G5 [endoplasmic reticulum] -> 8 Ubiquitin [cytoplasm] + YBR002C_misf_G6 [cytoplasm]

3362. YBR002C_COPII_common_ERGLA_Sec12p_Sar1p_Sec23p_Sec24p_Erv29p COPII formation (YBR002C_COPII_ERGL_sec_Sec13p_Sec31p_Sec16p_Sed4p_Sec5p_Sec17p_complex)
   YBR002C_COP_coated [endoplasmic reticulum] -> YBR002C_COP_coated [cytoplasm]

3363. YBR002C_COPII_common_ERGLA_Ypt1p_Uso1p_bug1p_Bet3p_Bet5p_Trs20p_Trs23p_Trs31p_Trs33p COPII fusion (YBR002C_COPII_ERGL_sec_Ypt1p_Uso1p_bug1p_Bet3p_Bet5p_Trs20p_Trs23p_Trs31p_Trs33p_complex)
   H2O [cytoplasm] + GTP [cytoplasm] + YBR002C_COP_coated [cytoplasm] -> H+ [cytoplasm] + phosphate [cytoplasm] + GDP [cytoplasm] + YBR002C [Golgi]

3364. YBR002C mature GLER COPI formation Arf1p Gea1p Gea2p Rer1p Erd2p Cop1p Sec26p Sec27p Sec21p Ret2p Sec28p Ret3p (YBR002C_GLER_COPI_formation_sec_Arf1p_Gea1p_Gea2p_Rer1p_Erd2p_Cop1p_Sec26p_Sec27p_Sec21p_Ret2p_Sec28p_Ret3p_complex)
   2 H2O [cytoplasm] + 2 GTP [cytoplasm] + YBR002C_mature [Golgi] -> 2 H+ [cytoplasm] + 2 phosphate [cytoplasm] + 2 GDP [cytoplasm] + YBR002C_mature_COPI_G1 [cytoplasm]

3365. YBR002C mature GLER COPI uncoating and fission Rer1p Ret2p Cop1p Sec27p Sec21p Bet1p (YBR002C_GLER_COPI_uncoating_and_fission_sec_Rer1p_Ret2p_Cop1p_Sec27p_Sec21p_Bet1p_complex)
   YBR002C_mature_COPI_G1 [cytoplasm] -> YBR002C_mature [endoplasmic reticulum]

3366. YBR002C_mature_GLER3_final demand (YBR002C_GLER3_Final_demand)
   YBR002C_mature [endoplasmic reticulum] -> YBR002C_folding [endoplasmic reticulum membrane]

3367. r_0281_1_complex_formation
   YBR002C_folding [endoplasmic reticulum membrane] -> r_0281_1_complex [cytoplasm]

3368. r_0282_1_complex_formation
   YBR002C_folding [endoplasmic reticulum membrane] -> r_0282_1_complex [cytoplasm]

3369. r_0283_1_complex_formation
   YBR002C_folding [endoplasmic reticulum membrane] -> r_0283_1_complex [cytoplasm]

3370. r_0284_1_complex_formation
   YBR002C_folding [endoplasmic reticulum membrane] -> r_0284_1_complex [cytoplasm]

3371. r_0285_1_complex_formation
   YBR002C_folding [endoplasmic reticulum membrane] -> r_0285_1_complex [cytoplasm]

3372. r_0286_1_complex_formation
   YBR002C_folding [endoplasmic reticulum membrane] -> r_0286_1_complex [cytoplasm]

3373. r_0287_1_complex_formation
   YBR002C_folding [endoplasmic reticulum membrane] -> r_0287_1_complex [cytoplasm]

3374. r_0288_1_complex_formation
   YBR002C_folding [endoplasmic reticulum membrane] -> r_0288_1_complex [cytoplasm]

3375. r_0289_1_complex_formation
   YBR002C_folding [endoplasmic reticulum membrane] -> r_0289_1_complex [cytoplasm]

3376. r_0290_1_complex_formation
   YBR002C_folding [endoplasmic reticulum membrane] -> r_0290_1_complex [cytoplasm]

3377. r_0291_1_complex_formation
   YBR002C_folding [endoplasmic reticulum membrane] -> r_0291_1_complex [cytoplasm]

3378. r_0292_1_complex_formation
   YBR002C_folding [endoplasmic reticulum membrane] -> r_0292_1_complex [cytoplasm]

3379. r_0293_1_complex_formation
   YBR002C_folding [endoplasmic reticulum membrane] -> r_0293_1_complex [cytoplasm]

3380. r_0294_1_fwd_complex_formation
   YBR002C_folding [endoplasmic reticulum membrane] -> r_0294_1_fwd_complex [cytoplasm]

3381. r_0294_1_rvs_complex_formation
   YBR002C_folding [endoplasmic reticulum membrane] -> r_0294_1_rvs_complex [cytoplasm]

3382. r_0295_1_fwd_complex_formation
   YBR002C_folding [endoplasmic reticulum membrane] -> r_0295_1_fwd_complex [cytoplasm]

3383. r_0295_1_rvs_complex_formation
   YBR002C_folding [endoplasmic reticulum membrane] -> r_0295_1_rvs_complex [cytoplasm]

3384. r_0296_1_complex_formation
   YBR002C_folding [endoplasmic reticulum membrane] -> r_0296_1_complex [cytoplasm]

3385. r_0297_1_complex_formation
   YBR002C_folding [endoplasmic reticulum membrane] -> r_0297_1_complex [cytoplasm]

3386. r_0298_1_complex_formation
   YBR002C_folding [endoplasmic reticulum membrane] -> r_0298_1_complex [cytoplasm]

3387. r_0299_1_complex_formation
   YBR002C_folding [endoplasmic reticulum membrane] -> r_0299_1_complex [cytoplasm]

3388. r_4669_2_complex_formation
   YBR002C_folding [endoplasmic reticulum membrane] -> r_4669_2_complex [cytoplasm]

3389. Importing YBR003W into m (YBR003W_importing_m)
   YBR003W_peptide [cytoplasm] -> YBR003W_peptide [mitochondrion]

3390. export YBR003W subunit from m (YBR003W_subunit_export_m)
   YBR003W_subunit [mitochondrion] -> YBR003W_subunit [cytoplasm]

3391. YBR004C Signal peptidase (YBR004C_co_translation_TC_sec_SPC_complex)
   H2O [cytoplasm] + YBR004C_translocate_3 [cytoplasm] -> YBR004C [endoplasmic reticulum] + YBR004C_sp [endoplasmic reticulum]

3392. YBR004C_export sp to cytosol (YBR004C_export_sp_to_c)
   YBR004C_sp [endoplasmic reticulum] -> YBR004C_sp [cytoplasm]

3393. YBR004C_GPI_removes the acyl chain from the inositol_Bst1p (YBR004C_GPIRII_sec_Bst1p_complex)
   YBR004C_GPI_G1 [endoplasmic reticulum] -> palmitate [endoplasmic reticulum membrane] + YBR004C_GPI_G2 [endoplasmic reticulum]

3394. YBR004C GPI G6 M9 ERADM sec Sbh1p Sss1p Ssh1p Cdc48p Ubx2p Ufd1p Npl4p complex (YBR004C_ERADM_sec_Sbh1p_Sss1p_Ssh1p_Cdc48p_Ubx2p_Ufd1p_Npl4p_complex)
   8 Ubiquitin_for_Transfer [cytoplasm] + YBR004C_GPI_G6_M9_misf_G5 [endoplasmic reticulum] -> 8 Ubiquitin [cytoplasm] + YBR004C_GPI_G6_M9_misf_G6 [cytoplasm]

3395. YBR004C GPI G6 M9 ERAD sec Dsk2p Rad23p Png1p Uba1p complex (YBR004C_ERAD7A_sec_Dsk2p_Rad23p_Png1p_Uba1p_complex)
   YBR004C_GPI_G6_M9_misf_G6 [cytoplasm] -> 4 N-acetyl-alpha-D-glucosamine 1-phosphate [cytoplasm] + 14 D-mannose [endoplasmic reticulum] + YBR004C_misfolding [cytoplasm]

3396. YBR004C_GPI_G6_M8_COPII_GPI_ERGLB_Sec13p_Sec31p_Sec16p_Sed4p_Sec5p_Sec17p COPII formation (YBR004C_COPII_ERGL_sec_Sec13p_Sec31p_Sec16p_Sed4p_Sec5p_Sec17p_complex)
   YBR004C_GPI_G6_M8_GPI_G1_COP [endoplasmic reticulum] -> YBR004C_GPI_G6_M8_GPI_G2_COP [cytoplasm]

3397. YBR004C_GPI_G6_M8_COPII_GPI_ERGLB_Ypt1p_Uso1p_bug1p_Bet3p_Bet5p_Trs20p_Trs23p_Trs31p_Trs33p COPII fusion (YBR004C_COPII_ERGL_sec_Ypt1p_Uso1p_bug1p_Bet3p_Bet5p_Trs20p_Trs23p_Trs31p_Trs33p_complex)
   H2O [cytoplasm] + GTP [cytoplasm] + YBR004C_GPI_G6_M8_GPI_G2_COP [cytoplasm] -> H+ [cytoplasm] + phosphate [cytoplasm] + GDP [cytoplasm] + YBR004C_GPI_G6_M8 [Golgi]

3398. YBR004C GPI G6 M8 GNG G4 mature GLER COPI formation Arf1p Gea1p Gea2p Rer1p Erd2p Cop1p Sec26p Sec27p Sec21p Ret2p Sec28p Ret3p (YBR004C_GLER_COPI_formation_sec_Arf1p_Gea1p_Gea2p_Rer1p_Erd2p_Cop1p_Sec26p_Sec27p_Sec21p_Ret2p_Sec28p_Ret3p_complex)
   2 H2O [cytoplasm] + 2 GTP [cytoplasm] + YBR004C_GPI_G6_M8_GNG_G4_mature [Golgi] -> 2 H+ [cytoplasm] + 2 phosphate [cytoplasm] + 2 GDP [cytoplasm] + YBR004C_GPI_G6_M8_GNG_G4_mature_COPI_G1 [cytoplasm]

3399. YBR004C GPI G6 M8 GNG G4 mature GLER COPI uncoating and fission Rer1p Ret2p Cop1p Sec27p Sec21p Bet1p (YBR004C_GLER_COPI_uncoating_and_fission_sec_Rer1p_Ret2p_Cop1p_Sec27p_Sec21p_Bet1p_complex)
   YBR004C_GPI_G6_M8_GNG_G4_mature_COPI_G1 [cytoplasm] -> YBR004C_mature [endoplasmic reticulum]

3400. YBR004C_GPI_G6_M8_GNG_G4_mature_GLER3_final demand (YBR004C_GLER3_Final_demand)
   YBR004C_mature [endoplasmic reticulum] -> YBR004C_folding [endoplasmic reticulum membrane]

3401. r_0521_fwd_complex_formation
   YBR004C_folding [endoplasmic reticulum membrane] -> r_0521_fwd_complex [cytoplasm]

3402. r_0521_rvs_complex_formation
   YBR004C_folding [endoplasmic reticulum membrane] -> r_0521_rvs_complex [cytoplasm]

3403. r_4706_complex_formation
   YBR004C_folding [endoplasmic reticulum membrane] -> r_4706_complex [cytoplasm]

3404. YBR021W_Post_translation_PSTA_sec_BIP_NEFS_complex
   16 H2O [cytoplasm] + 16 ATP [cytoplasm] + YBR021W_translocate_3 [cytoplasm] -> 16 H+ [cytoplasm] + 16 phosphate [cytoplasm] + 16 ADP [cytoplasm] + YBR021W [endoplasmic reticulum]

3405. YBR021W_Survaliancecplx formation of misfoled protein_Yos9p_Hrd1p_Hrd3p (YBR021W_ERADL_sec_Sbh1p_Sss1p_Ssh1p_Cdc48p_Ubx2p_Ufd1p_Npl4p_complex)
   8 Ubiquitin_for_Transfer [cytoplasm] + YBR021W_misf_G5 [endoplasmic reticulum] -> 8 Ubiquitin [cytoplasm] + YBR021W_misf_G6 [cytoplasm]

3406. YBR021W_COPII_common_ERGLA_Sec12p_Sar1p_Sec23p_Sec24p_Erv29p COPII formation (YBR021W_COPII_ERGL_sec_Sec13p_Sec31p_Sec16p_Sed4p_Sec5p_Sec17p_complex)
   YBR021W_COP_coated [endoplasmic reticulum] -> YBR021W_COP_coated [cytoplasm]

3407. YBR021W_COPII_common_ERGLA_Ypt1p_Uso1p_bug1p_Bet3p_Bet5p_Trs20p_Trs23p_Trs31p_Trs33p COPII fusion (YBR021W_COPII_ERGL_sec_Ypt1p_Uso1p_bug1p_Bet3p_Bet5p_Trs20p_Trs23p_Trs31p_Trs33p_complex)
   H2O [cytoplasm] + GTP [cytoplasm] + YBR021W_COP_coated [cytoplasm] -> H+ [cytoplasm] + phosphate [cytoplasm] + GDP [cytoplasm] + YBR021W [Golgi]

3408. YBR021W mature LDSV Arf1p Sec3p Sec5p Sec6p Sec8p Sec10p Sec15p Exo70p Exo84p Sec4p Chc1p Clc1p (YBR021W_LDSV_sec_Arf1p_Sec3p_Sec5p_Sec6p_Sec8p_Sec10p_Sec15p_Exo70p_Exo84p_Sec4p_Chc1p_Clc1p_complex)
   H2O [cytoplasm] + GTP [cytoplasm] + YBR021W_mature [Golgi] -> H+ [cytoplasm] + phosphate [cytoplasm] + GDP [cytoplasm] + YBR021W_folding [cell envelope]

3409. r_1272_complex_formation
   YBR021W_folding [cell envelope] -> r_1272_complex [cytoplasm]

3410. YBR023C_Post_translation_PSTA_sec_BIP_NEFS_complex
   29 H2O [cytoplasm] + 29 ATP [cytoplasm] + YBR023C_translocate_3 [cytoplasm] -> 29 H+ [cytoplasm] + 29 phosphate [cytoplasm] + 29 ADP [cytoplasm] + YBR023C [endoplasmic reticulum]

3411. YBR023C_Survaliancecplx formation of misfoled protein_Yos9p_Hrd1p_Hrd3p (YBR023C_ERADL_sec_Sbh1p_Sss1p_Ssh1p_Cdc48p_Ubx2p_Ufd1p_Npl4p_complex)
   8 Ubiquitin_for_Transfer [cytoplasm] + YBR023C_misf_G5 [endoplasmic reticulum] -> 8 Ubiquitin [cytoplasm] + YBR023C_misf_G6 [cytoplasm]

3412. YBR023C_COPII_common_ERGLA_Sec12p_Sar1p_Sec23p_Sec24p_Erv29p COPII formation (YBR023C_COPII_ERGL_sec_Sec13p_Sec31p_Sec16p_Sed4p_Sec5p_Sec17p_complex)
   YBR023C_COP_coated [endoplasmic reticulum] -> YBR023C_COP_coated [cytoplasm]

3413. YBR023C_COPII_common_ERGLA_Ypt1p_Uso1p_bug1p_Bet3p_Bet5p_Trs20p_Trs23p_Trs31p_Trs33p COPII fusion (YBR023C_COPII_ERGL_sec_Ypt1p_Uso1p_bug1p_Bet3p_Bet5p_Trs20p_Trs23p_Trs31p_Trs33p_complex)
   H2O [cytoplasm] + GTP [cytoplasm] + YBR023C_COP_coated [cytoplasm] -> H+ [cytoplasm] + phosphate [cytoplasm] + GDP [cytoplasm] + YBR023C [Golgi]

3414. YBR023C mature LDSV Arf1p Sec3p Sec5p Sec6p Sec8p Sec10p Sec15p Exo70p Exo84p Sec4p Chc1p Clc1p (YBR023C_LDSV_sec_Arf1p_Sec3p_Sec5p_Sec6p_Sec8p_Sec10p_Sec15p_Exo70p_Exo84p_Sec4p_Chc1p_Clc1p_complex)
   H2O [cytoplasm] + GTP [cytoplasm] + YBR023C_mature [Golgi] -> H+ [cytoplasm] + phosphate [cytoplasm] + GDP [cytoplasm] + YBR023C_folding [cell envelope]

3415. r_0272_1_complex_formation
   2 YBR023C_folding [cell envelope] -> r_0272_1_complex [cytoplasm]

3416. Importing YBR026C into m (YBR026C_importing_m)
   YBR026C_peptide [cytoplasm] -> YBR026C_peptide [mitochondrion]

3417. export YBR026C subunit from m (YBR026C_subunit_export_m)
   YBR026C_subunit [mitochondrion] -> YBR026C_subunit [cytoplasm]

3418. YBR029C_Post_translation_PSTA_sec_BIP_NEFS_complex
   11 H2O [cytoplasm] + 11 ATP [cytoplasm] + YBR029C_translocate_3 [cytoplasm] -> 11 H+ [cytoplasm] + 11 phosphate [cytoplasm] + 11 ADP [cytoplasm] + YBR029C [endoplasmic reticulum]

3419. YBR029C_ERADM_sec_Sbh1p_Sss1p_Ssh1p_Cdc48p_Ubx2p_Ufd1p_Npl4p_complex
   8 Ubiquitin_for_Transfer [cytoplasm] + YBR029C_misf_G5 [endoplasmic reticulum] -> 8 Ubiquitin [cytoplasm] + YBR029C_misf_G6 [cytoplasm]

3420. YBR029C_COPII_common_ERGLA_Sec12p_Sar1p_Sec23p_Sec24p_Erv29p COPII formation (YBR029C_COPII_ERGL_sec_Sec13p_Sec31p_Sec16p_Sed4p_Sec5p_Sec17p_complex)
   YBR029C_COP_coated [endoplasmic reticulum] -> YBR029C_COP_coated [cytoplasm]

3421. YBR029C_COPII_common_ERGLA_Ypt1p_Uso1p_bug1p_Bet3p_Bet5p_Trs20p_Trs23p_Trs31p_Trs33p COPII fusion (YBR029C_COPII_ERGL_sec_Ypt1p_Uso1p_bug1p_Bet3p_Bet5p_Trs20p_Trs23p_Trs31p_Trs33p_complex)
   H2O [cytoplasm] + GTP [cytoplasm] + YBR029C_COP_coated [cytoplasm] -> H+ [cytoplasm] + phosphate [cytoplasm] + GDP [cytoplasm] + YBR029C [Golgi]

3422. YBR029C mature GLER COPI formation Arf1p Gea1p Gea2p Rer1p Erd2p Cop1p Sec26p Sec27p Sec21p Ret2p Sec28p Ret3p (YBR029C_GLER_COPI_formation_sec_Arf1p_Gea1p_Gea2p_Rer1p_Erd2p_Cop1p_Sec26p_Sec27p_Sec21p_Ret2p_Sec28p_Ret3p_complex)
   2 H2O [cytoplasm] + 2 GTP [cytoplasm] + YBR029C_mature [Golgi] -> 2 H+ [cytoplasm] + 2 phosphate [cytoplasm] + 2 GDP [cytoplasm] + YBR029C_mature_COPI_G1 [cytoplasm]

3423. YBR029C mature GLER COPI uncoating and fission Rer1p Ret2p Cop1p Sec27p Sec21p Bet1p (YBR029C_GLER_COPI_uncoating_and_fission_sec_Rer1p_Ret2p_Cop1p_Sec27p_Sec21p_Bet1p_complex)
   YBR029C_mature_COPI_G1 [cytoplasm] -> YBR029C_mature [endoplasmic reticulum]

3424. Importing YBR034C into n (YBR034C_importing_n)
   YBR034C_peptide [cytoplasm] -> YBR034C_peptide [nucleus]

3425. export YBR034C subunit from n (YBR034C_subunit_export_n)
   YBR034C_subunit [nucleus] -> YBR034C_subunit [cytoplasm]

3426. Importing YBR035C into m (YBR035C_importing_m)
   YBR035C_peptide [cytoplasm] -> YBR035C_peptide [mitochondrion]

3427. export YBR035C subunit from m (YBR035C_subunit_export_m)
   YBR035C_subunit [mitochondrion] -> YBR035C_subunit [cytoplasm]

3428. YBR036C Signal peptidase (YBR036C_co_translation_TC_sec_SPC_complex)
   H2O [cytoplasm] + YBR036C_translocate_3 [cytoplasm] -> YBR036C [endoplasmic reticulum] + YBR036C_sp [endoplasmic reticulum]

3429. YBR036C_export sp to cytosol (YBR036C_export_sp_to_c)
   YBR036C_sp [endoplasmic reticulum] -> YBR036C_sp [cytoplasm]

3430. YBR036C M9 ERADM sec Sbh1p Sss1p Ssh1p Cdc48p Ubx2p Ufd1p Npl4p complex (YBR036C_ERADM_sec_Sbh1p_Sss1p_Ssh1p_Cdc48p_Ubx2p_Ufd1p_Npl4p_complex)
   8 Ubiquitin_for_Transfer [cytoplasm] + YBR036C_M9_misf_G5 [endoplasmic reticulum] -> 8 Ubiquitin [cytoplasm] + YBR036C_M9_misf_G6 [cytoplasm]

3431. YBR036C M9 ERAD sec Dsk2p Rad23p Png1p Uba1p complex (YBR036C_ERAD7A_sec_Dsk2p_Rad23p_Png1p_Uba1p_complex)
   YBR036C_M9_misf_G6 [cytoplasm] -> 4 N-acetyl-alpha-D-glucosamine 1-phosphate [cytoplasm] + 14 D-mannose [endoplasmic reticulum] + YBR036C_misfolding [cytoplasm]

3432. YBR036C_M8_COPII_common_ERGLA_Sec12p_Sar1p_Sec23p_Sec24p_Erv29p COPII formation (YBR036C_COPII_ERGL_sec_Sec13p_Sec31p_Sec16p_Sed4p_Sec5p_Sec17p_complex)
   YBR036C_M8_COP_coated [endoplasmic reticulum] -> YBR036C_M8_COP_coated [cytoplasm]

3433. YBR036C_M8_COPII_common_ERGLA_Ypt1p_Uso1p_bug1p_Bet3p_Bet5p_Trs20p_Trs23p_Trs31p_Trs33p COPII fusion (YBR036C_COPII_ERGL_sec_Ypt1p_Uso1p_bug1p_Bet3p_Bet5p_Trs20p_Trs23p_Trs31p_Trs33p_complex)
   H2O [cytoplasm] + GTP [cytoplasm] + YBR036C_M8_COP_coated [cytoplasm] -> H+ [cytoplasm] + phosphate [cytoplasm] + GDP [cytoplasm] + YBR036C_M8 [Golgi]

3434. YBR036C M8 GNG G4 mature GLER COPI formation Arf1p Gea1p Gea2p Rer1p Erd2p Cop1p Sec26p Sec27p Sec21p Ret2p Sec28p Ret3p (YBR036C_GLER_COPI_formation_sec_Arf1p_Gea1p_Gea2p_Rer1p_Erd2p_Cop1p_Sec26p_Sec27p_Sec21p_Ret2p_Sec28p_Ret3p_complex)
   2 H2O [cytoplasm] + 2 GTP [cytoplasm] + YBR036C_M8_GNG_G4_mature [Golgi] -> 2 H+ [cytoplasm] + 2 phosphate [cytoplasm] + 2 GDP [cytoplasm] + YBR036C_M8_GNG_G4_mature_COPI_G1 [cytoplasm]

3435. YBR036C M8 GNG G4 mature GLER COPI uncoating and fission Rer1p Ret2p Cop1p Sec27p Sec21p Bet1p (YBR036C_GLER_COPI_uncoating_and_fission_sec_Rer1p_Ret2p_Cop1p_Sec27p_Sec21p_Bet1p_complex)
   YBR036C_M8_GNG_G4_mature_COPI_G1 [cytoplasm] -> YBR036C_mature [endoplasmic reticulum]

3436. YBR036C_M8_GNG_G4_mature_GLER3_final demand (YBR036C_GLER3_Final_demand)
   YBR036C_mature [endoplasmic reticulum] -> YBR036C_folding [endoplasmic reticulum membrane]

3437. r_0747_1_complex_formation
   YBR036C_folding [endoplasmic reticulum membrane] + YBR161W_folding [vacuolar membrane] -> r_0747_1_complex [cytoplasm]

3438. r_0747_2_complex_formation
   YBR036C_folding [endoplasmic reticulum membrane] + YPL057C_folding [Golgi membrane] -> r_0747_2_complex [cytoplasm]

3439. r_0748_1_complex_formation
   YBR036C_folding [endoplasmic reticulum membrane] + YBR161W_folding [vacuolar membrane] -> r_0748_1_complex [cytoplasm]

3440. r_0748_2_complex_formation
   YBR036C_folding [endoplasmic reticulum membrane] + YPL057C_folding [Golgi membrane] -> r_0748_2_complex [cytoplasm]

3441. r_0749_1_complex_formation
   YBR036C_folding [endoplasmic reticulum membrane] + YBR161W_folding [vacuolar membrane] -> r_0749_1_complex [cytoplasm]

3442. r_0749_2_complex_formation
   YBR036C_folding [endoplasmic reticulum membrane] + YPL057C_folding [Golgi membrane] -> r_0749_2_complex [cytoplasm]

3443. r_0750_1_complex_formation
   YBR036C_folding [endoplasmic reticulum membrane] + YBR161W_folding [vacuolar membrane] -> r_0750_1_complex [cytoplasm]

3444. r_0750_2_complex_formation
   YBR036C_folding [endoplasmic reticulum membrane] + YPL057C_folding [Golgi membrane] -> r_0750_2_complex [cytoplasm]

3445. r_0751_1_complex_formation
   YBR036C_folding [endoplasmic reticulum membrane] + YBR161W_folding [vacuolar membrane] -> r_0751_1_complex [cytoplasm]

3446. r_0751_2_complex_formation
   YBR036C_folding [endoplasmic reticulum membrane] + YPL057C_folding [Golgi membrane] -> r_0751_2_complex [cytoplasm]

3447. r_0752_1_complex_formation
   YBR036C_folding [endoplasmic reticulum membrane] + YBR161W_folding [vacuolar membrane] -> r_0752_1_complex [cytoplasm]

3448. r_0752_2_complex_formation
   YBR036C_folding [endoplasmic reticulum membrane] + YPL057C_folding [Golgi membrane] -> r_0752_2_complex [cytoplasm]

3449. r_0753_1_complex_formation
   YBR036C_folding [endoplasmic reticulum membrane] + YBR161W_folding [vacuolar membrane] -> r_0753_1_complex [cytoplasm]

3450. r_0753_2_complex_formation
   YBR036C_folding [endoplasmic reticulum membrane] + YPL057C_folding [Golgi membrane] -> r_0753_2_complex [cytoplasm]

3451. r_0754_1_complex_formation
   YBR036C_folding [endoplasmic reticulum membrane] + YBR161W_folding [vacuolar membrane] -> r_0754_1_complex [cytoplasm]

3452. r_0754_2_complex_formation
   YBR036C_folding [endoplasmic reticulum membrane] + YPL057C_folding [Golgi membrane] -> r_0754_2_complex [cytoplasm]

3453. r_0755_1_complex_formation
   YBR036C_folding [endoplasmic reticulum membrane] + YBR161W_folding [vacuolar membrane] -> r_0755_1_complex [cytoplasm]

3454. r_0755_2_complex_formation
   YBR036C_folding [endoplasmic reticulum membrane] + YPL057C_folding [Golgi membrane] -> r_0755_2_complex [cytoplasm]

3455. r_0756_1_complex_formation
   YBR036C_folding [endoplasmic reticulum membrane] + YBR161W_folding [vacuolar membrane] -> r_0756_1_complex [cytoplasm]

3456. r_0756_2_complex_formation
   YBR036C_folding [endoplasmic reticulum membrane] + YPL057C_folding [Golgi membrane] -> r_0756_2_complex [cytoplasm]

3457. YBR038W_Post_translation_PSTA_sec_BIP_NEFS_complex
   24 H2O [cytoplasm] + 24 ATP [cytoplasm] + YBR038W_translocate_3 [cytoplasm] -> 24 H+ [cytoplasm] + 24 phosphate [cytoplasm] + 24 ADP [cytoplasm] + YBR038W [endoplasmic reticulum]

3458. YBR038W_M9_Survaliancecplx formation of misfoled protein_Yos9p_Hrd1p_Hrd3p (YBR038W_ERADL_sec_Sbh1p_Sss1p_Ssh1p_Cdc48p_Ubx2p_Ufd1p_Npl4p_complex)
   8 Ubiquitin_for_Transfer [cytoplasm] + YBR038W_M9_misf_G5 [endoplasmic reticulum] -> 8 Ubiquitin [cytoplasm] + YBR038W_M9_misf_G6 [cytoplasm]

3459. YBR038W M9 ERAD sec Dsk2p Rad23p Png1p Uba1p complex (YBR038W_ERAD7A_sec_Dsk2p_Rad23p_Png1p_Uba1p_complex)
   YBR038W_M9_misf_G6 [cytoplasm] -> 6 N-acetyl-alpha-D-glucosamine 1-phosphate [cytoplasm] + 21 D-mannose [endoplasmic reticulum] + YBR038W_misfolding [cytoplasm]

3460. YBR038W_M8_COPII_common_ERGLA_Sec12p_Sar1p_Sec23p_Sec24p_Erv29p COPII formation (YBR038W_COPII_ERGL_sec_Sec13p_Sec31p_Sec16p_Sed4p_Sec5p_Sec17p_complex)
   YBR038W_M8_COP_coated [endoplasmic reticulum] -> YBR038W_M8_COP_coated [cytoplasm]

3461. YBR038W_M8_COPII_common_ERGLA_Ypt1p_Uso1p_bug1p_Bet3p_Bet5p_Trs20p_Trs23p_Trs31p_Trs33p COPII fusion (YBR038W_COPII_ERGL_sec_Ypt1p_Uso1p_bug1p_Bet3p_Bet5p_Trs20p_Trs23p_Trs31p_Trs33p_complex)
   H2O [cytoplasm] + GTP [cytoplasm] + YBR038W_M8_COP_coated [cytoplasm] -> H+ [cytoplasm] + phosphate [cytoplasm] + GDP [cytoplasm] + YBR038W_M8 [Golgi]

3462. YBR038W M8 GNG G4 mature LDSV Arf1p Sec3p Sec5p Sec6p Sec8p Sec10p Sec15p Exo70p Exo84p Sec4p Chc1p Clc1p (YBR038W_LDSV_sec_Arf1p_Sec3p_Sec5p_Sec6p_Sec8p_Sec10p_Sec15p_Exo70p_Exo84p_Sec4p_Chc1p_Clc1p_complex)
   H2O [cytoplasm] + GTP [cytoplasm] + YBR038W_M8_GNG_G4_mature [Golgi] -> H+ [cytoplasm] + phosphate [cytoplasm] + GDP [cytoplasm] + YBR038W_folding [cell envelope]

3463. r_0272_2_complex_formation
   YBR038W_folding [cell envelope] -> r_0272_2_complex [cytoplasm]

3464. Importing YBR039W into m (YBR039W_importing_m)
   YBR039W_peptide [cytoplasm] -> YBR039W_peptide [mitochondrion]

3465. export YBR039W subunit from m (YBR039W_subunit_export_m)
   YBR039W_subunit [mitochondrion] -> YBR039W_subunit [cytoplasm]

3466. YBR041W Signal peptidase (YBR041W_co_translation_TC_sec_SPC_complex)
   H2O [cytoplasm] + YBR041W_translocate_3 [cytoplasm] -> YBR041W [endoplasmic reticulum] + YBR041W_sp [endoplasmic reticulum]

3467. YBR041W_export sp to cytosol (YBR041W_export_sp_to_c)
   YBR041W_sp [endoplasmic reticulum] -> YBR041W_sp [cytoplasm]

3468. YBR041W_M9_Survaliancecplx formation of misfoled protein_Yos9p_Hrd1p_Hrd3p (YBR041W_ERADL_sec_Sbh1p_Sss1p_Ssh1p_Cdc48p_Ubx2p_Ufd1p_Npl4p_complex)
   8 Ubiquitin_for_Transfer [cytoplasm] + YBR041W_M9_misf_G5 [endoplasmic reticulum] -> 8 Ubiquitin [cytoplasm] + YBR041W_M9_misf_G6 [cytoplasm]

3469. YBR041W M9 ERAD sec Dsk2p Rad23p Png1p Uba1p complex (YBR041W_ERAD7A_sec_Dsk2p_Rad23p_Png1p_Uba1p_complex)
   YBR041W_M9_misf_G6 [cytoplasm] -> 8 N-acetyl-alpha-D-glucosamine 1-phosphate [cytoplasm] + 28 D-mannose [endoplasmic reticulum] + YBR041W_misfolding [cytoplasm]

3470. YBR041W_M8_COPII_common_ERGLA_Sec12p_Sar1p_Sec23p_Sec24p_Erv29p COPII formation (YBR041W_COPII_ERGL_sec_Sec13p_Sec31p_Sec16p_Sed4p_Sec5p_Sec17p_complex)
   YBR041W_M8_COP_coated [endoplasmic reticulum] -> YBR041W_M8_COP_coated [cytoplasm]

3471. YBR041W_M8_COPII_common_ERGLA_Ypt1p_Uso1p_bug1p_Bet3p_Bet5p_Trs20p_Trs23p_Trs31p_Trs33p COPII fusion (YBR041W_COPII_ERGL_sec_Ypt1p_Uso1p_bug1p_Bet3p_Bet5p_Trs20p_Trs23p_Trs31p_Trs33p_complex)
   H2O [cytoplasm] + GTP [cytoplasm] + YBR041W_M8_COP_coated [cytoplasm] -> H+ [cytoplasm] + phosphate [cytoplasm] + GDP [cytoplasm] + YBR041W_M8 [Golgi]

3472. YBR041W M8 GNG G4 mature LDSV Arf1p Sec3p Sec5p Sec6p Sec8p Sec10p Sec15p Exo70p Exo84p Sec4p Chc1p Clc1p (YBR041W_LDSV_sec_Arf1p_Sec3p_Sec5p_Sec6p_Sec8p_Sec10p_Sec15p_Exo70p_Exo84p_Sec4p_Chc1p_Clc1p_complex)
   H2O [cytoplasm] + GTP [cytoplasm] + YBR041W_M8_GNG_G4_mature [Golgi] -> H+ [cytoplasm] + phosphate [cytoplasm] + GDP [cytoplasm] + YBR041W_folding [cell envelope]

3473. r_2213_fwd_complex_formation
   YBR041W_folding [cell envelope] -> r_2213_fwd_complex [cytoplasm]

3474. r_2213_rvs_complex_formation
   YBR041W_folding [cell envelope] -> r_2213_rvs_complex [cytoplasm]

3475. r_2214_fwd_complex_formation
   YBR041W_folding [cell envelope] -> r_2214_fwd_complex [cytoplasm]

3476. r_2214_rvs_complex_formation
   YBR041W_folding [cell envelope] -> r_2214_rvs_complex [cytoplasm]

3477. r_2215_fwd_complex_formation
   YBR041W_folding [cell envelope] -> r_2215_fwd_complex [cytoplasm]

3478. r_2215_rvs_complex_formation
   YBR041W_folding [cell envelope] -> r_2215_rvs_complex [cytoplasm]

3479. r_2216_fwd_complex_formation
   YBR041W_folding [cell envelope] -> r_2216_fwd_complex [cytoplasm]

3480. r_2216_rvs_complex_formation
   YBR041W_folding [cell envelope] -> r_2216_rvs_complex [cytoplasm]

3481. r_2217_fwd_complex_formation
   YBR041W_folding [cell envelope] -> r_2217_fwd_complex [cytoplasm]

3482. r_2217_rvs_complex_formation
   YBR041W_folding [cell envelope] -> r_2217_rvs_complex [cytoplasm]

3483. r_2218_fwd_complex_formation
   YBR041W_folding [cell envelope] -> r_2218_fwd_complex [cytoplasm]

3484. r_2218_rvs_complex_formation
   YBR041W_folding [cell envelope] -> r_2218_rvs_complex [cytoplasm]

3485. Importing YBR042C into lp (YBR042C_importing_lp)
   YBR042C_peptide [cytoplasm] -> YBR042C_peptide [lipid particle]

3486. export YBR042C subunit from lp (YBR042C_subunit_export_lp)
   YBR042C_subunit [lipid particle] -> YBR042C_subunit [cytoplasm]

3487. Importing YBR046C into n (YBR046C_importing_n)
   YBR046C_peptide [cytoplasm] -> YBR046C_peptide [nucleus]

3488. export YBR046C subunit from n (YBR046C_subunit_export_n)
   YBR046C_subunit [nucleus] -> YBR046C_subunit [cytoplasm]

3489. YBR058C_A_Post_translation_PSTA_sec_BIP_NEFS_complex
   2 H2O [cytoplasm] + 2 ATP [cytoplasm] + YBR058C_A_translocate_3 [cytoplasm] -> 2 H+ [cytoplasm] + 2 phosphate [cytoplasm] + 2 ADP [cytoplasm] + YBR058C_A [endoplasmic reticulum]

3490. YBR058C_A_ERADM_sec_Sbh1p_Sss1p_Ssh1p_Cdc48p_Ubx2p_Ufd1p_Npl4p_complex
   8 Ubiquitin_for_Transfer [cytoplasm] + YBR058C_A_misf_G5 [endoplasmic reticulum] -> 8 Ubiquitin [cytoplasm] + YBR058C_A_misf_G6 [cytoplasm]

3491. YBR058C_A_COPII_common_ERGLA_Sec12p_Sar1p_Sec23p_Sec24p_Erv29p COPII formation (YBR058C_A_COPII_ERGL_sec_Sec13p_Sec31p_Sec16p_Sed4p_Sec5p_Sec17p_complex)
   YBR058C_A_COP_coated [endoplasmic reticulum] -> YBR058C_A_COP_coated [cytoplasm]

3492. YBR058C_A_COPII_common_ERGLA_Ypt1p_Uso1p_bug1p_Bet3p_Bet5p_Trs20p_Trs23p_Trs31p_Trs33p COPII fusion (YBR058C_A_COPII_ERGL_sec_Ypt1p_Uso1p_bug1p_Bet3p_Bet5p_Trs20p_Trs23p_Trs31p_Trs33p_complex)
   H2O [cytoplasm] + GTP [cytoplasm] + YBR058C_A_COP_coated [cytoplasm] -> H+ [cytoplasm] + phosphate [cytoplasm] + GDP [cytoplasm] + YBR058C_A [Golgi]

3493. YBR058C A mature GLER COPI formation Arf1p Gea1p Gea2p Rer1p Erd2p Cop1p Sec26p Sec27p Sec21p Ret2p Sec28p Ret3p (YBR058C_A_GLER_COPI_formation_sec_Arf1p_Gea1p_Gea2p_Rer1p_Erd2p_Cop1p_Sec26p_Sec27p_Sec21p_Ret2p_Sec28p_Ret3p_complex)
   2 H2O [cytoplasm] + 2 GTP [cytoplasm] + YBR058C_A_mature [Golgi] -> 2 H+ [cytoplasm] + 2 phosphate [cytoplasm] + 2 GDP [cytoplasm] + YBR058C_A_mature_COPI_G1 [cytoplasm]

3494. YBR058C A mature GLER COPI uncoating and fission Rer1p Ret2p Cop1p Sec27p Sec21p Bet1p (YBR058C_A_GLER_COPI_uncoating_and_fission_sec_Rer1p_Ret2p_Cop1p_Sec27p_Sec21p_Bet1p_complex)
   YBR058C_A_mature_COPI_G1 [cytoplasm] -> YBR058C_A_mature [endoplasmic reticulum]

3495. YBR058C_A_mature_GLER3_final demand (YBR058C_A_GLER3_Final_demand)
   YBR058C_A_mature [endoplasmic reticulum] -> YBR058C_A_folding [endoplasmic reticulum membrane]

3496. r_0993_1_complex_formation
   YBR058C_A_folding [endoplasmic reticulum membrane] + YDR062W_folding [endoplasmic reticulum membrane] + YMR296C_folding [endoplasmic reticulum membrane] -> r_0993_1_complex [cytoplasm]

3497. YBR068C_Post_translation_PSTA_sec_BIP_NEFS_complex
   15 H2O [cytoplasm] + 15 ATP [cytoplasm] + YBR068C_translocate_3 [cytoplasm] -> 15 H+ [cytoplasm] + 15 phosphate [cytoplasm] + 15 ADP [cytoplasm] + YBR068C [endoplasmic reticulum]

3498. YBR068C_Survaliancecplx formation of misfoled protein_Yos9p_Hrd1p_Hrd3p (YBR068C_ERADL_sec_Sbh1p_Sss1p_Ssh1p_Cdc48p_Ubx2p_Ufd1p_Npl4p_complex)
   8 Ubiquitin_for_Transfer [cytoplasm] + YBR068C_misf_G5 [endoplasmic reticulum] -> 8 Ubiquitin [cytoplasm] + YBR068C_misf_G6 [cytoplasm]

3499. YBR068C_COPII_common_ERGLA_Sec12p_Sar1p_Sec23p_Sec24p_Erv29p COPII formation (YBR068C_COPII_ERGL_sec_Sec13p_Sec31p_Sec16p_Sed4p_Sec5p_Sec17p_complex)
   YBR068C_COP_coated [endoplasmic reticulum] -> YBR068C_COP_coated [cytoplasm]

3500. YBR068C_COPII_common_ERGLA_Ypt1p_Uso1p_bug1p_Bet3p_Bet5p_Trs20p_Trs23p_Trs31p_Trs33p COPII fusion (YBR068C_COPII_ERGL_sec_Ypt1p_Uso1p_bug1p_Bet3p_Bet5p_Trs20p_Trs23p_Trs31p_Trs33p_complex)
   H2O [cytoplasm] + GTP [cytoplasm] + YBR068C_COP_coated [cytoplasm] -> H+ [cytoplasm] + phosphate [cytoplasm] + GDP [cytoplasm] + YBR068C [Golgi]

3501. YBR068C mature LDSV Arf1p Sec3p Sec5p Sec6p Sec8p Sec10p Sec15p Exo70p Exo84p Sec4p Chc1p Clc1p (YBR068C_LDSV_sec_Arf1p_Sec3p_Sec5p_Sec6p_Sec8p_Sec10p_Sec15p_Exo70p_Exo84p_Sec4p_Chc1p_Clc1p_complex)
   H2O [cytoplasm] + GTP [cytoplasm] + YBR068C_mature [Golgi] -> H+ [cytoplasm] + phosphate [cytoplasm] + GDP [cytoplasm] + YBR068C_folding [cell envelope]

3502. r_1183_1_fwd_complex_formation
   YBR068C_folding [cell envelope] -> r_1183_1_fwd_complex [cytoplasm]

3503. r_1183_1_rvs_complex_formation
   YBR068C_folding [cell envelope] -> r_1183_1_rvs_complex [cytoplasm]

3504. r_1192_1_fwd_complex_formation
   YBR068C_folding [cell envelope] -> r_1192_1_fwd_complex [cytoplasm]

3505. r_1192_1_rvs_complex_formation
   YBR068C_folding [cell envelope] -> r_1192_1_rvs_complex [cytoplasm]

3506. r_1205_1_fwd_complex_formation
   YBR068C_folding [cell envelope] -> r_1205_1_fwd_complex [cytoplasm]

3507. r_1205_1_rvs_complex_formation
   YBR068C_folding [cell envelope] -> r_1205_1_rvs_complex [cytoplasm]

3508. r_1211_1_fwd_complex_formation
   YBR068C_folding [cell envelope] -> r_1211_1_fwd_complex [cytoplasm]

3509. r_1211_1_rvs_complex_formation
   YBR068C_folding [cell envelope] -> r_1211_1_rvs_complex [cytoplasm]

3510. r_1214_1_fwd_complex_formation
   YBR068C_folding [cell envelope] -> r_1214_1_fwd_complex [cytoplasm]

3511. r_1214_1_rvs_complex_formation
   YBR068C_folding [cell envelope] -> r_1214_1_rvs_complex [cytoplasm]

3512. r_1215_1_fwd_complex_formation
   YBR068C_folding [cell envelope] -> r_1215_1_fwd_complex [cytoplasm]

3513. r_1215_1_rvs_complex_formation
   YBR068C_folding [cell envelope] -> r_1215_1_rvs_complex [cytoplasm]

3514. r_1219_1_fwd_complex_formation
   YBR068C_folding [cell envelope] -> r_1219_1_fwd_complex [cytoplasm]

3515. r_1219_1_rvs_complex_formation
   YBR068C_folding [cell envelope] -> r_1219_1_rvs_complex [cytoplasm]

3516. r_1223_1_fwd_complex_formation
   YBR068C_folding [cell envelope] -> r_1223_1_fwd_complex [cytoplasm]

3517. r_1223_1_rvs_complex_formation
   YBR068C_folding [cell envelope] -> r_1223_1_rvs_complex [cytoplasm]

3518. r_1224_1_fwd_complex_formation
   YBR068C_folding [cell envelope] -> r_1224_1_fwd_complex [cytoplasm]

3519. r_1224_1_rvs_complex_formation
   YBR068C_folding [cell envelope] -> r_1224_1_rvs_complex [cytoplasm]

3520. YBR069C_Post_translation_PSTA_sec_BIP_NEFS_complex
   16 H2O [cytoplasm] + 16 ATP [cytoplasm] + YBR069C_translocate_3 [cytoplasm] -> 16 H+ [cytoplasm] + 16 phosphate [cytoplasm] + 16 ADP [cytoplasm] + YBR069C [endoplasmic reticulum]

3521. YBR069C_Survaliancecplx formation of misfoled protein_Yos9p_Hrd1p_Hrd3p (YBR069C_ERADL_sec_Sbh1p_Sss1p_Ssh1p_Cdc48p_Ubx2p_Ufd1p_Npl4p_complex)
   8 Ubiquitin_for_Transfer [cytoplasm] + YBR069C_misf_G5 [endoplasmic reticulum] -> 8 Ubiquitin [cytoplasm] + YBR069C_misf_G6 [cytoplasm]

3522. YBR069C_COPII_common_ERGLA_Sec12p_Sar1p_Sec23p_Sec24p_Erv29p COPII formation (YBR069C_COPII_ERGL_sec_Sec13p_Sec31p_Sec16p_Sed4p_Sec5p_Sec17p_complex)
   YBR069C_COP_coated [endoplasmic reticulum] -> YBR069C_COP_coated [cytoplasm]

3523. YBR069C_COPII_common_ERGLA_Ypt1p_Uso1p_bug1p_Bet3p_Bet5p_Trs20p_Trs23p_Trs31p_Trs33p COPII fusion (YBR069C_COPII_ERGL_sec_Ypt1p_Uso1p_bug1p_Bet3p_Bet5p_Trs20p_Trs23p_Trs31p_Trs33p_complex)
   H2O [cytoplasm] + GTP [cytoplasm] + YBR069C_COP_coated [cytoplasm] -> H+ [cytoplasm] + phosphate [cytoplasm] + GDP [cytoplasm] + YBR069C [Golgi]

3524. YBR069C mature LDSV Arf1p Sec3p Sec5p Sec6p Sec8p Sec10p Sec15p Exo70p Exo84p Sec4p Chc1p Clc1p (YBR069C_LDSV_sec_Arf1p_Sec3p_Sec5p_Sec6p_Sec8p_Sec10p_Sec15p_Exo70p_Exo84p_Sec4p_Chc1p_Clc1p_complex)
   H2O [cytoplasm] + GTP [cytoplasm] + YBR069C_mature [Golgi] -> H+ [cytoplasm] + phosphate [cytoplasm] + GDP [cytoplasm] + YBR069C_folding [cell envelope]

3525. r_1192_2_fwd_complex_formation
   YBR069C_folding [cell envelope] -> r_1192_2_fwd_complex [cytoplasm]

3526. r_1192_2_rvs_complex_formation
   YBR069C_folding [cell envelope] -> r_1192_2_rvs_complex [cytoplasm]

3527. r_1201_1_fwd_complex_formation
   YBR069C_folding [cell envelope] -> r_1201_1_fwd_complex [cytoplasm]

3528. r_1201_1_rvs_complex_formation
   YBR069C_folding [cell envelope] -> r_1201_1_rvs_complex [cytoplasm]

3529. r_1205_2_fwd_complex_formation
   YBR069C_folding [cell envelope] -> r_1205_2_fwd_complex [cytoplasm]

3530. r_1205_2_rvs_complex_formation
   YBR069C_folding [cell envelope] -> r_1205_2_rvs_complex [cytoplasm]

3531. r_1211_2_fwd_complex_formation
   YBR069C_folding [cell envelope] -> r_1211_2_fwd_complex [cytoplasm]

3532. r_1211_2_rvs_complex_formation
   YBR069C_folding [cell envelope] -> r_1211_2_rvs_complex [cytoplasm]

3533. r_1218_1_fwd_complex_formation
   YBR069C_folding [cell envelope] -> r_1218_1_fwd_complex [cytoplasm]

3534. r_1218_1_rvs_complex_formation
   YBR069C_folding [cell envelope] -> r_1218_1_rvs_complex [cytoplasm]

3535. r_1219_2_fwd_complex_formation
   YBR069C_folding [cell envelope] -> r_1219_2_fwd_complex [cytoplasm]

3536. r_1219_2_rvs_complex_formation
   YBR069C_folding [cell envelope] -> r_1219_2_rvs_complex [cytoplasm]

3537. r_1223_2_fwd_complex_formation
   YBR069C_folding [cell envelope] -> r_1223_2_fwd_complex [cytoplasm]

3538. r_1223_2_rvs_complex_formation
   YBR069C_folding [cell envelope] -> r_1223_2_rvs_complex [cytoplasm]

3539. r_1224_2_fwd_complex_formation
   YBR069C_folding [cell envelope] -> r_1224_2_fwd_complex [cytoplasm]

3540. r_1224_2_rvs_complex_formation
   YBR069C_folding [cell envelope] -> r_1224_2_rvs_complex [cytoplasm]

3541. YBR070C Signal peptidase (YBR070C_co_translation_TC_sec_SPC_complex)
   H2O [cytoplasm] + YBR070C_translocate_3 [cytoplasm] -> YBR070C [endoplasmic reticulum] + YBR070C_sp [endoplasmic reticulum]

3542. YBR070C_export sp to cytosol (YBR070C_export_sp_to_c)
   YBR070C_sp [endoplasmic reticulum] -> YBR070C_sp [cytoplasm]

3543. YBR070C_ERADM_sec_Sbh1p_Sss1p_Ssh1p_Cdc48p_Ubx2p_Ufd1p_Npl4p_complex
   8 Ubiquitin_for_Transfer [cytoplasm] + YBR070C_misf_G5 [endoplasmic reticulum] -> 8 Ubiquitin [cytoplasm] + YBR070C_misf_G6 [cytoplasm]

3544. YBR070C_COPII_common_ERGLA_Sec12p_Sar1p_Sec23p_Sec24p_Erv29p COPII formation (YBR070C_COPII_ERGL_sec_Sec13p_Sec31p_Sec16p_Sed4p_Sec5p_Sec17p_complex)
   YBR070C_COP_coated [endoplasmic reticulum] -> YBR070C_COP_coated [cytoplasm]

3545. YBR070C_COPII_common_ERGLA_Ypt1p_Uso1p_bug1p_Bet3p_Bet5p_Trs20p_Trs23p_Trs31p_Trs33p COPII fusion (YBR070C_COPII_ERGL_sec_Ypt1p_Uso1p_bug1p_Bet3p_Bet5p_Trs20p_Trs23p_Trs31p_Trs33p_complex)
   H2O [cytoplasm] + GTP [cytoplasm] + YBR070C_COP_coated [cytoplasm] -> H+ [cytoplasm] + phosphate [cytoplasm] + GDP [cytoplasm] + YBR070C [Golgi]

3546. YBR070C mature GLER COPI formation Arf1p Gea1p Gea2p Rer1p Erd2p Cop1p Sec26p Sec27p Sec21p Ret2p Sec28p Ret3p (YBR070C_GLER_COPI_formation_sec_Arf1p_Gea1p_Gea2p_Rer1p_Erd2p_Cop1p_Sec26p_Sec27p_Sec21p_Ret2p_Sec28p_Ret3p_complex)
   2 H2O [cytoplasm] + 2 GTP [cytoplasm] + YBR070C_mature [Golgi] -> 2 H+ [cytoplasm] + 2 phosphate [cytoplasm] + 2 GDP [cytoplasm] + YBR070C_mature_COPI_G1 [cytoplasm]

3547. YBR070C mature GLER COPI uncoating and fission Rer1p Ret2p Cop1p Sec27p Sec21p Bet1p (YBR070C_GLER_COPI_uncoating_and_fission_sec_Rer1p_Ret2p_Cop1p_Sec27p_Sec21p_Bet1p_complex)
   YBR070C_mature_COPI_G1 [cytoplasm] -> YBR070C_mature [endoplasmic reticulum]

3548. YBR070C_mature_GLER3_final demand (YBR070C_GLER3_Final_demand)
   YBR070C_mature [endoplasmic reticulum] -> YBR070C_folding [endoplasmic reticulum membrane]

3549. r_4159_fwd_complex_formation
   YGL047W_folding [endoplasmic reticulum] + YBR070C_folding [endoplasmic reticulum membrane] -> r_4159_fwd_complex [cytoplasm]

3550. r_4159_rvs_complex_formation
   YGL047W_folding [endoplasmic reticulum] + YBR070C_folding [endoplasmic reticulum membrane] -> r_4159_rvs_complex [cytoplasm]

3551. r_4674_complex_formation
   YGL047W_folding [endoplasmic reticulum] + YBR070C_folding [endoplasmic reticulum membrane] -> r_4674_complex [cytoplasm]

3552. Importing YBR084W into m (YBR084W_importing_m)
   YBR084W_peptide [cytoplasm] -> YBR084W_peptide [mitochondrion]

3553. export YBR084W subunit from m (YBR084W_subunit_export_m)
   YBR084W_subunit [mitochondrion] -> YBR084W_subunit [cytoplasm]

3554. Importing YBR085W into m (YBR085W_importing_m)
   YBR085W_peptide [cytoplasm] -> YBR085W_peptide [mitochondrion]

3555. export YBR085W subunit from m (YBR085W_subunit_export_m)
   YBR085W_subunit [mitochondrion] -> YBR085W_subunit [cytoplasm]

3556. YBR092C Signal peptidase (YBR092C_co_translation_TC_sec_SPC_complex)
   H2O [cytoplasm] + YBR092C_translocate_3 [cytoplasm] -> YBR092C [endoplasmic reticulum] + YBR092C_sp [endoplasmic reticulum]